Path2Models BMID000000141617: Lipopolysaccharide biosynthesis
Organism: Lactobacillus rhamnosus (strain Lc 705)
2 reactions and 1 gene.
The model assigns no subsystems; reactions are grouped by the KEGG pathway of their KEGG reaction, so a group may be only a fragment of its pathway. Arrows are two-way because the pipeline did not curate directions.

- D-glycero-beta-D-manno-heptose 1,7-bisphosphate + H2O ⇌ D-glycero-beta-D-manno-heptose 1-phosphate + phosphate in the intracellular. D-glycero-beta-D-manno-heptose 1,7-bisphosphate 7-phosphohydrolase (EC 3.1.3.82), encoded by LC705_02780.
- H2O + D-glycero-alpha-D-manno-heptose 1,7-bisphosphate ⇌ D-glycero-alpha-D-manno-heptose 1-phosphate + phosphate in the intracellular. D-glycero-alpha-D-manno-heptose 1,7-bisphosphate 7-phosphohydrolase (EC 3.1.3.83), encoded by LC705_02780.